Stickland Reaction in an organism or community that the file does not name
Subsystem of SRR9206146.asm1 (Gibbons-Lab/2021_microbiome_course_data), a genome-scale metabolic model of an organism or community that the file does not name. It holds 3 reactions and 2 genes.
The model file names no subsystems; reactions are grouped by the subsystem or pathway that their identifiers have in BiGG, VMH, KEGG or MetaCyc, so a group may be only a fragment of its pathway.

reaction | equation | compartment | EC | gene rule | PMID
ILETA2: Branched-chain-amino-acid transaminase | (S)-3-Methyl-2-oxopentanoate + L-Glutamate <-> 2-Oxoglutarate + L-Isoleucine | cytosol | - | k141_199_43 | -
OIVD2E | (S)-3-Methyl-2-oxopentanoate + Coenzyme A + 4 H+ + Nicotinamide adenine dinucleotide -> CO2 + 2-methylbutanoyl-CoA + Nicotinamide adenine dinucleotide - reduced | cytosol | - | - | -
VOR2bE | 3-Methyl-2-oxobutanoate + Coenzyme A + Oxidized ferredoxin -> CO2 + Reduced ferredoxin + H+ + Isobutyryl-CoA | cytosol | - | k141_146_26 | -

Genes: k141_199_43, k141_146_26